tRNA charging in an organism or community that the file does not name
Subsystem of iCTH665 (maranasgroup/iCTH669), a genome-scale metabolic model of an organism or community that the file does not name. It holds 20 reactions and 21 genes.
The model file names no subsystems; reactions are grouped by the subsystem or pathway that their identifiers have in BiGG, VMH, KEGG or MetaCyc, so a group may be only a fragment of its pathway.

1. Tyrosyl-tRNA synthetase, EC 6.1.1.1
   ATP_c + tRNATyr_c + L Tyrosine c => AMP_c + PPi_c + L Tyrosyl tRNATyr c  (cytosol)
   Genes: GenBank_tyrosyl__tRNA_synthetase_Clo1313_1500
   Rhea 10220, 10221, 10222, 10223; KEGG R02918; MetaNetX MNXR39679

2. Alanyl-tRNA synthetase, EC 6.1.1.7
   L Alanine c + ATP_c + tRNAAla_c => L Alanyl tRNA c + AMP_c + PPi_c  (cytosol)
   Genes: GenBank_alanyl__tRNA_synthetase_Clo1313_0749
   Rhea 12540, 12541, 12542, 12543; KEGG R03038; MetaNetX MNXR39686

3. Arginyl-tRNA synthetase, EC 6.1.1.19
   L Arginine c + ATP_c + tRNAArg_c => AMP_c + L Arginyl tRNA c + PPi_c  (cytosol)
   Genes: GenBank_arginyl__tRNA_synthetase_Clo1313_2606
   Rhea 20301, 20302, 20303, 20304; KEGG R03646; MetaNetX MNXR48603

4. Asparaginyl-tRNA synthetase, EC 6.1.1.22
   L Asparagine c + ATP_c + tRNAAsn_c => AMP_c + Asn tRNAAsn c + PPi_c  (cytosol)
   Genes: GenBank_asparaginyl__tRNA_synthetase_Clo1313_2162
   Rhea 20301, 20302, 20303, 20304; KEGG R03646; MetaNetX MNXR48603

5. Cysteinyl-tRNA synthetase, EC 6.1.1.16
   ATP_c + L Cysteine c + tRNACys_c => AMP_c + L Cysteinyl tRNACys c + PPi_c  (cytosol)
   Genes: GenBank_cysteinyl__tRNA_synthetase_Clo1313_2723
   KEGG R03650; MetaNetX MNXR55176

6. Glutaminyl-tRNA synthetase, EC 6.1.1.18
   ATP_c + L Glutamine c + tRNAGln_c => AMP_c + Gln tRNAGln c + PPi_c  (cytosol)
   Genes: GenBank_glutaminyl__tRNA_synthetase_Clo1313_1301
   Rhea 20121, 20122, 20123, 20124; KEGG R03652; MetaNetX MNXR35885

7. Glycyl-tRNA synthetase, EC 6.1.1.14
   ATP_c + Glycine_c + tRNAGly_c => AMP_c + Glycyl tRNAGly c + PPi_c  (cytosol)
   Genes: GenBank_glycyl__tRNA_synthetase_Clo1313_0944
   Rhea 16013, 16014, 16015, 16016; KEGG R03654; MetaNetX MNXR48608

8. Histidyl-tRNA synthetase, EC 6.1.1.21
   ATP_c + L Histidine c + tRNAHis_c => AMP_c + L Histidyl tRNAHis c + PPi_c  (cytosol)
   Genes: GenBank_histidyl__tRNA_synthetase_Clo1313_0922
   Rhea 17313, 17314, 17315, 17316; KEGG R03655; MetaNetX MNXR48609

9. Isoleucyl-tRNA synthetase, EC 6.1.1.5
   ATP_c + L Isoleucine c + tRNAIle_c => AMP_c + L Isoleucyl tRNAIle c + PPi_c  (cytosol)
   Genes: GenBank_isoleucyl__tRNA_synthetase_Clo1313_1434
   Rhea 11060, 11061, 11062, 11063; KEGG R03656; MetaNetX MNXR48610

10. Leucyl-tRNA synthetase, EC 6.1.1.4
   ATP_c + L Leucine c + tRNALeu_c => AMP_c + L Leucyl tRNA c + PPi_c  (cytosol)
   Genes: GenBank_leucyl__tRNA_synthetase_Clo1313_1020
   Rhea 11688, 11689, 11690, 11691; KEGG R03657; MetaNetX MNXR48611

11. Lysyl-tRNA synthetase, EC 6.1.1.6
   ATP_c + L Lysine c + tRNALys_c => AMP_c + L Lysine tRNA Lys c + PPi_c  (cytosol)
   Genes: GenBank_lysyl__tRNA_synthetase_Clo1313_0403
   KEGG R03658; MetaNetX MNXR55679

12. Methionyl-tRNA synthetase, EC 6.1.1.10
   ATP_c + L Methionine c + tRNAMet_c => AMP_c + L Methionyl tRNA c + PPi_c  (cytosol)
   Genes: GenBank_methionyl__tRNA_synthetase_Clo1313_2754
   Rhea 13481, 13482, 13483, 13484; KEGG R03659; MetaNetX MNXR48613

13. Phenylalanyl-tRNA synthetase, EC 6.1.1.20
   ATP_c + L Phenylalanine c + tRNAPhe_c => AMP_c + L Phenylalanyl tRNAPhe c + PPi_c  (cytosol)
   Genes: GenBank_phenylalanyl__tRNA_synthetase,_beta_subunit_Clo1313_2017 or GenBank_phenylalanyl__tRNA_synthetase,_alpha_subunit_Clo1313_2018
   Rhea 19413, 19414, 19415, 19416; KEGG R03660; MetaNetX MNXR48614

14. Prolyl-tRNA synthetase, EC 6.1.1.15
   ATP_c + L Proline c + tRNAPro_c => AMP_c + PPi_c + L Prolyl tRNAPro c  (cytosol)
   Genes: GenBank_prolyl__tRNA_synthetase_Clo1313_0498
   Rhea 14305, 14306, 14307, 14308; KEGG R03661; MetaNetX MNXR39691

15. Seryl-tRNA synthetase, EC 6.1.1.11
   ATP_c + L Serine c + tRNASer_c => AMP_c + PPi_c + L Seryl tRNASer c  (cytosol)
   Genes: GenBank_seryl__tRNA_synthetase_Clo1313_0011
   Rhea 12292, 12293, 12294, 12295; KEGG R03662; MetaNetX MNXR48615

16. Threonyl-tRNA synthetase, EC 6.1.1.3
   ATP_c + L Threonine c + tRNAThr_c => AMP_c + PPi_c + L Threonyl tRNAThr c  (cytosol)
   Genes: GenBank_threonyl__tRNA_synthetase_Clo1313_1029
   Rhea 24624, 24625, 24626, 24627; KEGG R03663; MetaNetX MNXR48616

17. Tryptophanyl-tRNA synthetase, EC 6.1.1.2
   ATP_c + tRNATrp_c + L Tryptophan c => AMP_c + PPi_c + L Tryptophanyl tRNATrp c  (cytosol)
   Genes: GenBank_tryptophanyl__tRNA_synthetase_Clo1313_1537
   Rhea 24080, 24081, 24082, 24083; KEGG R03664; MetaNetX MNXR48617

18. Valyl-tRNA synthetase, EC 6.1.1.9
   ATP_c + tRNAVal_c + L Valine c => AMP_c + PPi_c + L Valyl tRNAVal c  (cytosol)
   Genes: GenBank_valyl__tRNA_synthetase_Clo1313_1902
   Rhea 10704, 10705, 10706, 10707; KEGG R03665; MetaNetX MNXR50045

19. Aspartyl-tRNA synthetase, EC 6.1.1.12, 6.1.1.23
   L Aspartate c + ATP_c + tRNAAsp_c => AMP_c + L Aspartyl tRNAAsp c + PPi_c  (cytosol)
   Genes: GenBank_aspartyl__tRNA_synthetase_Clo1313_0923 or GenBank_aspartyl__tRNA_synthetase_Clo1313_2307
   Rhea 19649, 19650, 19651, 19652; KEGG R05577; MetaNetX MNXR55086

20. Seryl-tRNA synthetase, EC 6.1.1.11
   ATP_c + H plus c + L Serine c + cpd15573_c => AMP_c + PPi_c + L Seryl tRNASec c  (cytosol)
   Genes: GenBank_seryl__tRNA_synthetase_Clo1313_0011
   KEGG R08218; MetaNetX MNXR60695